Organism: Homo sapiens
Category: Metabolic

Summary
A triglyceride (TG, triacylglycerol, TAG, or triacylglyceride) is an ester derived from glycerol and three fatty acids. Triglycerides are the main constituents of body fat in humans and other animals, as well as vegetable fat. They are also present in the blood to enable the bidirectional transference of adipose fat and blood glucose from the liver, and are a major component of human skin oils. (Wikipedia) De novo biosynthesis of triglycerides is also known as the phosphatidic acid pathway, and it is mainly associated with the liver and adipose tissue. All membrane-localized enzymes are coloured dark green in the image. First, dihydroxyacetone phosphate (or glycerone phosphate) from glycolysis is used by the cytosolic enzyme glycerol-3-phosphate dehydrogenase [NAD(+)] to synthesize sn-glycerol 3-phosphate. Second, the mitochondrial outer membrane enzyme glycerol-3-phosphate acyltransferase esterifies an acyl-group to the sn-1 position of sn-glycerol 3-phosphate to form 1-acyl-sn-glycerol 3-phosphate (lysophosphatidic acid or LPA). The next three steps are localized to the endoplasmic reticulum membrane. The enzyme 1-acyl-sn-glycerol-3-phosphate acyltransferase converts LPA into phosphatidic acid (1,2-diacyl-sn-glycerol 3-phosphate) by esterifying an acyl-group to the sn-2 position of the glycerol backbone. Next, magnesium-dependent phosphatidate phosphatase catalyzes the conversion of phosphatidic acid into diacylglycerol. Last, the enzyme diacylglycerol O-acyltransferase synthesizes triacylglycerol from diacylglycerol and a fatty acyl-CoA.

Reactions
1. NADH + Dihydroxyacetone phosphate + Hydrogen Ion => NAD + Glycerol 3-phosphate; enzyme: Glycerol-3-phosphate dehydrogenase [NAD(+)], cytoplasmic (GPD1)
2. Glycerol 3-phosphate + cis-Vaccenoyl-CoA => Coenzyme A + LPA(18:1(11Z)/0:0); enzyme: Glycerol-3-phosphate acyltransferase 1, mitochondrial (GPAM)
3. Palmityl-CoA + LPA(18:1(11Z)/0:0) => Coenzyme A + PA(18:1(11Z)/16:0); enzyme: 1-acyl-sn-glycerol-3-phosphate acyltransferase alpha (AGPAT1)
4. Water + PA(18:1(11Z)/16:0) => DG(18:1(11Z)/16:0/0:0) + Phosphate; enzyme: Phosphatidate phosphatase LPIN1 (LPIN1)
5. DG(18:1(11Z)/16:0/0:0) + Eicosadienoyl-CoA => TG(18:1(11Z)/16:0/20:2(11Z,14Z)) + Coenzyme A; enzyme: Diacylglycerol O-acyltransferase 1 (DGAT1)

Linked pathways
Glycolysis via Dihydroxyacetone phosphate

Proteins
Glycerol-3-phosphate acyltransferase 1, mitochondrial (GPAM, Q9HCL2); Glycerol-3-phosphate dehydrogenase [NAD(+)], cytoplasmic (GPD1, P21695); 1-acyl-sn-glycerol-3-phosphate acyltransferase alpha (AGPAT1, Q99943); Diacylglycerol O-acyltransferase 1 (DGAT1, O75907); Phosphatidate phosphatase LPIN1 (LPIN1, Q14693)

Metabolites
Coenzyme A; DG(18:1(11Z)/16:0/0:0); Dihydroxyacetone phosphate; Eicosadienoyl-CoA; Glycerol 3-phosphate; Hydrogen Ion; LPA(18:1(11Z)/0:0); NAD; NADH; PA(18:1(11Z)/16:0); Palmityl-CoA; Phosphate; TG(18:1(11Z)/16:0/20:2(11Z,14Z)); Water; cis-Vaccenoyl-CoA

References
PMID 18238778, PMID 21873652, PMID 16214399, PMID 8944226, PMID 24549054, PMID 7772607, PMID 14702039, PMID 17974005

Pathway: De Novo Triacylglycerol Biosynthesis TG(18:1(11Z)/16:0/20:2(11Z,14Z)) (SMP0033045, PW033947)